A KEGG organism pathway
Organism: Pectobacterium parmentieri WPP163 (Prokaryotes > Bacteria > Enterobacteria > Pectobacterium)
Derived from the reference map by orthology, which does not show that the pathway is active here.

[Genes]
Pecwa_3778: D-alanine/D-alanine ligase [K01921; EC 6.3.2.4]
Pecwa_3637: alanine racemase [K01775; EC 5.1.1.1]
Pecwa_3784: UDP-N-acetylmuramoylalanyl-D-glutamyl-2,6-diaminopimelate/D-alanyl-D-alanyl ligase [K01929; EC 6.3.2.10]
Pecwa_3783: phospho-N-acetylmuramoyl-pentapeptide-transferase [K01000; EC 2.7.8.13]
Pecwa_3780: UDP-N-acetylglucosamine--N-acetylmuramyl-(pentapeptide) pyrophosphoryl-undecaprenol N-acetylglucosamine transferase [K02563; EC 2.4.1.227]

This pathway is Vancomycin resistance - Pectobacterium parmentieri WPP163.
KEGG pathway pwa01502
Class: Human Diseases > Drug resistance: antimicrobial
